One subsystem of kegg_model (ArnaudBelcour/kegg2bipartitegraph), a genome-scale metabolic model of an organism or community that the file does not name: 22 reactions and 13 genes.

- (S)-2,3-Epoxysqualene -> Cycloartenol in the cytosol. (S)-2,3-epoxysqualene mutase (cyclizing, cycloartenol-forming), encoded by K01853.
- Cycloartenol + S-Adenosyl-L-methionine -> 24-Methylidenecycloartanol + S-Adenosyl-L-homocysteine in the cytosol. rxn07312, encoded by K00559.
- 24-Methylidenecycloartanol + 6 Ferrocytochrome b5 + 3 Oxygen + 6 H+ -> 3beta-Hydroxy-4beta,14alpha-dimethyl-9beta,19-cyclo-5alpha-ergost-24(24(1))-en-4alpha-carboxylate + 6 Ferricytochrome b5 + 4 H2O in the cytosol. 24-methylidenecycloartanol,ferrocytochrome-b5:oxygen oxidoreductase (C-4alpha-methyl-hydroxylating), encoded by K14423.
- 3beta-Hydroxy-4beta,14alpha-dimethyl-9beta,19-cyclo-5alpha-ergost-24(24(1))-en-4alpha-carboxylate + NAD+ -> Cycloeucalenone + NADH + CO2 + H+ in the cytosol. 3beta-hydroxy-4beta,14alpha-dimethyl-9beta,19-cyclo-5alpha-ergost-24(24(1))-en-4alpha-carboxylate:NAD+ 3-oxidoreductase (decarboxylating), encoded by K23558.
- Cycloeucalenone + NADPH + H+ -> Cycloeucalenol + NADP+ in the cytosol. cycloeucalenol:NADP+ 3-oxidoreductase, no gene assigned.
- Cycloeucalenol -> Obtusifoliol in the cytosol. cycloeucalenol lyase (cyclopropane-decyclizing), encoded by K08246.
- Obtusifoliol + 3 [Reduced NADPH---hemoprotein reductase] + 3 Oxygen -> 4alpha-Methyl-5alpha-ergosta-8,14,24(28)-trien-3beta-ol + Formate + 3 [Oxidized NADPH---hemoprotein reductase] + 4 H2O in the cytosol. obtusifoliol,[reduced NADPH---hemoprotein reductase]:oxygen oxidoreductase (14-methyl cleaving), encoded by K05917.
- 4alpha-Methyl-5alpha-ergosta-8,14,24(28)-trien-3beta-ol + NADPH + H+ -> 4alpha-Methylfecosterol + NADP+ in the cytosol. rxn07314, encoded by K00222.
- 4alpha-Methylfecosterol -> 24-Methylenelophenol in the cytosol. rxn07315, encoded by K01824.
- S-Adenosyl-L-methionine + 24-Methylenelophenol -> S-Adenosyl-L-homocysteine + 24-Ethylidenelophenol in the cytosol. S-adenosyl-L-methionine:24-methylenelophenol C-methyltransferase, encoded by K08242.
- 24-Ethylidenelophenol + 6 Ferrocytochrome b5 + 3 Oxygen + 6 H+ -> 4alpha-Carboxy-stigmasta-7,24(24(1))-dien-3beta-ol + 6 Ferricytochrome b5 + 4 H2O in the cytosol. 24-ethylidenelophenol,ferrocytochrome-b5:oxygen oxidoreductase (C-4alpha-methyl-hydroxylating), encoded by K14424.
- 4alpha-Carboxy-stigmasta-7,24(24(1))-dien-3beta-ol + NAD+ -> Avenastenone + NADH + CO2 + H+ in the cytosol. 4alpha-carboxy-stigmasta-7,24(24(1))-dien-3beta-ol:NAD+ 3-oxidoreductase (decarboxylating), encoded by K23558.
- Avenastenone + NADPH + H+ -> Delta7-Avenasterol + NADP+ in the cytosol. delta7-avenasterol:NADP+ 3-oxidoreductase, no gene assigned.
- Delta7-Avenasterol + 2 Ferrocytochrome b5 + Oxygen + 2 H+ -> 5-Dehydroavenasterol + 2 Ferricytochrome b5 + 2 H2O in the cytosol. delta7-avenasterol,ferrocytochrome b5:oxygen oxidoreductase 5,6-dehydrogenating, encoded by K00227.
- 5-Dehydroavenasterol -> Isofucosterol in the cytosol. rxn07318, encoded by K00213.
- Isofucosterol + NADPH + H+ -> beta-Sitosterol + NADP+ in the cytosol. rxn07319, encoded by K09828.
- 24-Methylenelophenol + 6 Ferrocytochrome b5 + 3 Oxygen + 6 H+ -> 3beta-Hydroxyergosta-7,24(24(1))-dien-4alpha-carboxylate + 6 Ferricytochrome b5 + 4 H2O in the cytosol. 24-methylenelophenol,ferrocytochrome-b5:oxygen oxidoreductase (C-4alpha-methyl-hydroxylating), encoded by K14424.
- 3beta-Hydroxyergosta-7,24(24(1))-dien-4alpha-carboxylate + NAD+ -> Episterone + NADH + CO2 + H+ in the cytosol. 3beta-hydroxyergosta-7,24(24(1))-dien-4alpha-carboxylate:NAD+ 3-oxidoreductase (decarboxylating), encoded by K23558.
- Episterone + NADPH + H+ -> Episterol + NADP+ in the cytosol. episterol:NADP+ 3-oxidoreductase, no gene assigned.
- Episterol + 2 Ferrocytochrome b5 + Oxygen + 2 H+ -> 5-Dehydroepisterol + 2 Ferricytochrome b5 + 2 H2O in the cytosol. episterol,ferrocytochrome b5:oxygen oxidoreductase 5,6-dehydrogenating, encoded by K00227.
- 5-Dehydroepisterol -> 24-Methylenecholesterol in the cytosol. rxn07323, encoded by K00213.
- 24-Methylenecholesterol + NADPH + H+ -> Campesterol + NADP+ in the cytosol. rxn07324, encoded by K09828.

Genes: K23558, K01853, K09828, K00227, K08246, K01824, K05917, K00559, K00213, K08242, K14424, K14423, K00222

Subsystem: Phytosterol biosynthesis, squalene 2,3-epoxide => campesterol/sitosterol